One subsystem of Microcystis_aeruginosa_PCC_9807_net_KBase_model (jackmeersman/ComputationalBiologyResearch), a genome-scale metabolic model of Microcystis aeruginosa PCC 9807: 5 reactions and 7 genes.
The model file names no subsystems; reactions are grouped by the subsystem or pathway that their identifiers have in BiGG, VMH, KEGG or MetaCyc, so a group may be only a fragment of its pathway.

1. L Arabinose aldose ketose isomerase, EC 5.3.1.4
   L-Arabinose <-> L-Ribulose  (cytosol_0)
   Genes: kb|g.24954.CDS.4748 or kb|g.24954.CDS.3477

2. D xylose aldose ketose isomerase, EC 5.3.1.5
   Xylose <-> D-Lyxulose  (cytosol_0)
   Genes: kb|g.24954.CDS.1753 or kb|g.24954.CDS.3548

3. L xylulose 1 phosphate glycolaldehyde lyase glycerone phosphate forming, EC 4.1.2.19
   L-Xylulose 1-phosphate <-> Glycerone-phosphate + Glycolaldehyde  (cytosol_0)
   Genes: kb|g.24954.CDS.1523 or kb|g.24954.CDS.3845

4. UTP:alpha-D-glucose-1-phosphate uridylyltransferase, EC 2.7.7.9
   UTP + Glucose-1-phosphate -> UDP-glucose + PPi  (cytosol_0)
   Genes: unknown gene

5. UDP glucose NAD 6 oxidoreductase, EC 1.1.1.22
   H2O + 2 NAD + UDP-glucose <-> 2 NADH + 3 H+ + UDPglucuronate  (cytosol_0)
   Genes: kb|g.24954.CDS.4169

Subsystem: Pentose and glucuronate interconversions